GCF_001457615_Pseud (hariszaf/metabolic_toy_model): Transport, extracellular
Organism: an organism or community that the file does not name
17 reactions and 9 genes.
The model file names no subsystems; reactions are grouped by the subsystem or pathway that their identifiers have in BiGG, VMH, KEGG or MetaCyc, so a group may be only a fragment of its pathway.

1. Acetaldehyde reversible transport (ACALDt)
   Acetaldehyde [extracellular space] <=> Acetaldehyde [cytosol]
   Genes: none (spontaneous)

2. N-acetyl-D-mannosamine transport via PTS (ACMANApts)
   N-Acetyl-D-mannosamine [extracellular space] + Phosphoenolpyruvate [cytosol] => N-Acetyl-D-mannosamine 6-phosphate [cytosol] + Pyruvate [cytosol]
   Genes: NZ_LN831024_1_339

3. Alanine-Sodium symporter (ALAt4)
   L-Alanine [extracellular space] + Sodium [extracellular space] => L-Alanine [cytosol] + Sodium [cytosol]
   Genes: NZ_LN831024_1_2472

4. Ethanolamine transport via diffusion  extracellular (ETHAt)
   Ethanolamine [extracellular space] <=> Ethanolamine [cytosol]
   Genes: NZ_LN831024_1_3573 or NZ_LN831024_1_3745

5. Glycine transport via sodium symport (GLYt4)
   Glycine [extracellular space] + Sodium [extracellular space] => Glycine [cytosol] + Sodium [cytosol]
   Genes: NZ_LN831024_1_2472

6. Guanine transport (GUAt)
   Guanine [extracellular space] <=> Guanine [cytosol]
   Genes: NZ_LN831024_1_3464

7. H2O transport via diffusion (H2Ot)
   H2O [extracellular space] <=> H2O [cytosol]
   Genes: none (spontaneous)

8. Potassium reversible transport  via proton symport (Kt2r)
   H+ [extracellular space] + Potassium [extracellular space] => H+ [cytosol] + Potassium [cytosol]
   Genes: NZ_LN831024_1_5655

9. Lactose transport via proton symport (LCTSt)
   H+ [extracellular space] + Lactose [extracellular space] => H+ [cytosol] + Lactose [cytosol]

10. Phosphate reversible transport via symport (PIt2r)
   H+ [extracellular space] + Phosphate [extracellular space] => H+ [cytosol] + Phosphate [cytosol]
   Genes: NZ_LN831024_1_5462

11. L proline reversible transport via proton symport (PROt2r)
   H+ [extracellular space] + L-Proline [extracellular space] => H+ [cytosol] + L-Proline [cytosol]
   Genes: NZ_LN831024_1_1248

12. Spermidine transport in via proton antiport (SPMDt3i)
   H+ [extracellular space] + Spermidine [cytosol] => H+ [cytosol] + Spermidine [extracellular space]
   Genes: NZ_LN831024_1_3961

13. Thymine reversible transport via facilated diffusion (THYMt)
   Thymine [extracellular space] <=> Thymine [cytosol]
   Genes: NZ_LN831024_1_3464

14. Uracil transport via facilated diffusion (URAt)
   Uracil [extracellular space] <=> Uracil [cytosol]
   Genes: NZ_LN831024_1_3464

Boundary reactions, extracellular space, both ways: Nitric oxide; Pyridoxine; D-Xylose.

Genes: NZ_LN831024_1_339, NZ_LN831024_1_2472, NZ_LN831024_1_3573, NZ_LN831024_1_3745, NZ_LN831024_1_3464, NZ_LN831024_1_5655, NZ_LN831024_1_5462, NZ_LN831024_1_1248, NZ_LN831024_1_3961